A KEGG organism pathway
Organism: Bradyrhizobium sp. BF49 (Prokaryotes > Bacteria > Alphaproteobacteria > Bradyrhizobium)
Projected from a reference pathway through KEGG orthologs, so not all of it need apply to this organism.

## Interactions and regulation (reference wiring, genes placed by orthology)
- Key: -> activation, -| inhibition, => induced expression, =| repressed expression, --- binding, -+- dissociation, ..> indirect effect, -/- lost interaction, ... state change.
- BF49_5225 [prtC]/BF49_5639 [prtC] -| LL-37
- BF49_1757 [acrA]/BF49_4292 [acrA]/BF49_5867 [acrA] --- BF49_0493 [acrB] group (BF49_0493 [acrB], BF49_1758 [acrB], BF49_4293 [acrB], BF49_4929 [acrB], BF49_5868 [acrB])
- the complex of BF49_1757 [acrA]/BF49_4292 [acrA]/BF49_5867 [acrA] + BF49_0493 [acrB] group --- BF49_1658 [tolC]/BF49_7038 [tolC]
- BF49_6713 [lpxA] -> KDO2-lipid A

## Genes
- BF49_5225: Hemolysintype calciumbinding region [K01406; EC 3.4.24.40]
- BF49_5639: Alkaline phosphatase EC 3131 [K01406; EC 3.4.24.40]
- BF49_0742: NacetylmuramoylLalanine amidase EC 35128 [K01448; EC 3.5.1.28]
- BF49_7247: NacetylmuramoylLalanine amidase [K01448; EC 3.5.1.28]
- BF49_1556: Serine protease precursor MucDAlgY associated with sigma factor RpoE [K04771; EC 3.4.21.107]
- BF49_2154: Serine protease precursor MucDAlgY associated with sigma factor RpoE [K04771; EC 3.4.21.107]
- BF49_5167: HtrA proteasechaperone protein [K04771; EC 3.4.21.107]
- BF49_1757: Probable CoZnCd efflux system membrane fusion protein [K03585]
- BF49_4292: RND efflux system membrane fusion protein CmeA [K03585]
- BF49_5867: bll5772 hypothetical protein [K03585]
- BF49_0493: RND multidrug efflux transporter Acriflavin resistance protein [K18138]
- BF49_1758: Cobaltzinccadmium resistance protein CzcA Cation efflux system protein CusA [K18138]
- BF49_4293: RND efflux system inner membrane transporter CmeB [K18138]
- BF49_4929: RND efflux system inner membrane transporter CmeB [K18138]
- BF49_5868: Cobaltzinccadmium resistance protein CzcA [K18138]
- BF49_1658: Type I secretion outer membrane protein TolC precursor [K12340]
- BF49_7038: Type I secretion outer membrane protein TolC precursor [K12340]
- BF49_6713: AcylacylcarrierproteinUDPN acetylglucosamine Oacyltransferase EC 231129 [K00677; EC 2.3.1.129]

This pathway is Cationic antimicrobial peptide (CAMP) resistance - Bradyrhizobium sp. BF49.
KEGG pathway brad01503
Class: Human Diseases > Drug resistance: antimicrobial
